Pathway: Novobiocin biosynthesis - Mycobacterium tuberculosis KZN 1435
KEGG pathway mtb00401
Organism: Mycobacterium tuberculosis KZN 1435 (Prokaryotes > Bacteria > Actinomycetota > Mycobacterium)
The steps and any description are KEGG's general ones. This genome's genes are matched to them by orthology.
Class: Metabolism > Biosynthesis of other secondary metabolites

[Reactions]
L-Tyrosine <=> 3-(4-Hydroxyphenyl)pyruvate. L-Tyrosine + 2-Oxoglutarate <=> 3-(4-Hydroxyphenyl)pyruvate + L-Glutamate (R00734, EC 2.6.1.9). Catalysed by histidinol-phosphate aminotransferase: TBMG_01749, TBMG_02394, TBMG_03819.
Prephenate => 3-(4-Hydroxyphenyl)pyruvate. Prephenate + NAD+ <=> 3-(4-Hydroxyphenyl)pyruvate + CO2 + NADH + H+ (R01728, EC 1.3.1.12). Catalysed by prephenate dehydrogenase: TBMG_03799.
